A KEGG organism pathway
Organism: Paenibacillus polygoni (Prokaryotes > Bacteria > Bacilli > Paenibacillus) (part 3 of 3)
Derived from the reference map by orthology, which does not show that the pathway is active here.

Further reactions:
- L-Glutamate 5-semialdehyde <=> L-Glutamyl 5-phosphate. L-Glutamate 5-semialdehyde + Orthophosphate + NADP+ <=> L-Glutamyl 5-phosphate + NADPH + H+ (R03313, EC 1.2.1.41). Catalysed by glutamate-5-semialdehyde dehydrogenase: QPK24_15985.
- N-Acetyl-L-glutamate 5-semialdehyde <=> N-Acetyl-L-glutamate 5-phosphate. N-Acetyl-L-glutamate 5-semialdehyde + Orthophosphate + NADP+ <=> N-Acetyl-L-glutamate 5-phosphate + NADPH + H+ (R03443, EC 1.2.1.38). Catalysed by N-acetyl-gamma-glutamyl-phosphate reductase: argC (QPK24_21570).
- S-Adenosylmethioninamine + Putrescine <=> Spermidine. S-Adenosylmethioninamine + Putrescine <=> 5'-Methylthioadenosine + Spermidine (R01920, EC 2.5.1.16). Catalysed by spermidine synthase: speE (QPK24_00560), QPK24_14345.
- sn-Glycerol 3-phosphate <=> Glycerone phosphate. sn-Glycerol 3-phosphate + NAD+ <=> Glycerone phosphate + NADH + H+ (R00842, EC 1.1.1.94). Catalysed by glycerol-3-phosphate dehydrogenase (NAD(P)+): QPK24_16340.
- sn-Glycerol 3-phosphate <=> Glycerone phosphate. sn-Glycerol 3-phosphate + NADP+ <=> Glycerone phosphate + NADPH + H+ (R00844, EC 1.1.1.94). Catalysed by glycerol-3-phosphate dehydrogenase (NAD(P)+): QPK24_16340.
- sn-Glycerol 3-phosphate <=> Glycerone phosphate. sn-Glycerol 3-phosphate + FAD <=> Glycerone phosphate + FADH2 (R00848, EC 1.1.5.3). Catalysed by glycerol-3-phosphate dehydrogenase: QPK24_22470.
- sn-Glycerol 3-phosphate <=> 1-Acyl-sn-glycerol 3-phosphate. Acyl phosphate + sn-Glycerol 3-phosphate <=> 1-Acyl-sn-glycerol 3-phosphate + Orthophosphate (R12241, EC 2.3.1.275). Catalysed by acyl phosphate:glycerol-3-phosphate acyltransferase: plsY (QPK24_16345).
- D-Ribulose 5-phosphate <=> D-Xylulose 5-phosphate (R01529, EC 5.1.3.1). Catalysed by ribulose-phosphate 3-epimerase: rpe (QPK24_17195).
- 2-Polyprenyl-6-methoxy-1,4-benzoquinone <=> 2-Polyprenyl-3-methyl-6-methoxy-1,4-benzoquinone. 2-Polyprenyl-6-methoxy-1,4-benzoquinone + S-Adenosyl-L-methionine <=> 2-Polyprenyl-3-methyl-6-methoxy-1,4-benzoquinone + S-Adenosyl-L-homocysteine (R08774). Catalysed by demethylmenaquinone methyltransferase / 2-methoxy-6-polyprenyl-1,4-benzoquinol methylase: QPK24_16280.
- D-Fructose 6-phosphate <=> D-Fructose 1,6-bisphosphate. ATP + D-Fructose 6-phosphate <=> ADP + D-Fructose 1,6-bisphosphate (R00756, EC 2.7.1.11). Catalysed by 6-phosphofructokinase 1: pfkA (QPK24_08150).
- D-Fructose 1,6-bisphosphate <=> Glycerone phosphate + D-Glyceraldehyde 3-phosphate (R01068, EC 4.1.2.13). Catalysed by fructose-bisphosphate aldolase, class I: QPK24_13785; fructose-bisphosphate aldolase, class II: fba (QPK24_00600).
- D-Glyceraldehyde 3-phosphate <=> Glycerone phosphate (R01015, EC 5.3.1.1). Catalysed by triosephosphate isomerase (TIM): tpiA (QPK24_00860).
- D-Glyceraldehyde 3-phosphate <=> 3-Phospho-D-glyceroyl phosphate. D-Glyceraldehyde 3-phosphate + Orthophosphate + NAD+ <=> 3-Phospho-D-glyceroyl phosphate + NADH + H+ (R01061, EC 1.2.1.12). Catalysed by glyceraldehyde 3-phosphate dehydrogenase (phosphorylating): gap (QPK24_00850).
- D-Glyceraldehyde 3-phosphate + D-Fructose 6-phosphate <=> D-Erythrose 4-phosphate + D-Xylulose 5-phosphate. D-Fructose 6-phosphate + D-Glyceraldehyde 3-phosphate <=> D-Erythrose 4-phosphate + D-Xylulose 5-phosphate (R01067, EC 2.2.1.1). Catalysed by transketolase: tkt (QPK24_05590), QPK24_22850, QPK24_22855.
- D-Glyceraldehyde 3-phosphate + Sedoheptulose 7-phosphate <=> D-Xylulose 5-phosphate + D-Ribose 5-phosphate. Sedoheptulose 7-phosphate + D-Glyceraldehyde 3-phosphate <=> D-Ribose 5-phosphate + D-Xylulose 5-phosphate (R01641, EC 2.2.1.1). Catalysed by transketolase: tkt, QPK24_22850, QPK24_22855.
- D-Ribose 5-phosphate <=> 5-Phospho-alpha-D-ribose 1-diphosphate. ATP + D-Ribose 5-phosphate <=> AMP + 5-Phospho-alpha-D-ribose 1-diphosphate (R01049, EC 2.7.6.1). Catalysed by ribose-phosphate pyrophosphokinase: QPK24_00205, QPK24_00790.
- D-Ribose 5-phosphate <=> D-Ribulose 5-phosphate (R01056, EC 5.3.1.6). Catalysed by ribose 5-phosphate isomerase A: rpiA (QPK24_08510); ribose 5-phosphate isomerase B: QPK24_04480.
- D-Glyceraldehyde 3-phosphate + Sedoheptulose 7-phosphate <=> D-Erythrose 4-phosphate + D-Fructose 6-phosphate. Sedoheptulose 7-phosphate + D-Glyceraldehyde 3-phosphate <=> D-Erythrose 4-phosphate + D-Fructose 6-phosphate (R08575, EC 2.2.1.2). Catalysed by transaldolase: fsa (QPK24_14425), fsa (QPK24_20150).
- D-Fructose 6-phosphate <=> D-Fructose 1,6-bisphosphate. D-Fructose 1,6-bisphosphate + H2O <=> D-Fructose 6-phosphate + Orthophosphate (R00762, EC 3.1.3.11). Catalysed by fructose-1,6-bisphosphatase II: glpX (QPK24_04495), glpX (QPK24_13000).
- 2-Oxoadipate <=> Glutaryl-CoA. 2-Oxoadipate + CoA + NAD+ <=> Glutaryl-CoA + CO2 + NADH + H+ (R01933, EC 1.2.1.-). Catalysed by dihydrolipoyl dehydrogenase: lpdA; 2-oxoglutarate dehydrogenase E2 component (dihydrolipoamide succinyltransferase): odhB.
- Indole <=> L-Tryptophan. L-Serine + Indole <=> L-Tryptophan + H2O (R00674, EC 4.2.1.20). Catalysed by tryptophan synthase alpha chain: trpA; tryptophan synthase beta chain: trpB.
- S-Adenosyl-L-methionine <=> S-Adenosylmethioninamine. S-Adenosyl-L-methionine + H+ <=> S-Adenosylmethioninamine + CO2 (R00178, EC 4.1.1.50). Catalysed by S-adenosylmethionine decarboxylase: speD (QPK24_05875), speD (QPK24_19260).
- meso-2,6-Diaminoheptanedioate <=> L-2-Amino-6-oxoheptanedioate. meso-2,6-Diaminoheptanedioate + NADP+ + H2O <=> L-2-Amino-6-oxoheptanedioate + Ammonia + NADPH + H+ (R02755, EC 1.4.1.16). Catalysed by diaminopimelate dehydrogenase: QPK24_10660.
- L-Arginine <=> Urea + L-Ornithine. L-Arginine + H2O <=> L-Ornithine + Urea (R00551, EC 3.5.3.1). Catalysed by arginase: rocF (QPK24_14515).
- L-Arginine <=> Agmatine. L-Arginine <=> Agmatine + CO2 (R00566, EC 4.1.1.19). Catalysed by arginine decarboxylase: QPK24_17485.
- Agmatine <=> Putrescine. Agmatine + H2O <=> Putrescine + Urea (R01157, EC 3.5.3.11). Catalysed by agmatinase: speB (QPK24_00565).
- Agmatine <=> N1-[(S)-3-amino-3-carboxypropyl]agmatine. N1-[(S)-3-amino-3-carboxypropyl]agmatine + NADP+ + H2O <=> Agmatine + L-Aspartate 4-semialdehyde + NADPH + H+ (R13291, EC 1.5.1.55). Catalysed by carboxyaminopropylagmatine dehydrogenase: QPK24_12435.
- N1-[(S)-3-amino-3-carboxypropyl]agmatine <=> N1-(3-Aminopropyl)agmatine. N1-[(S)-3-amino-3-carboxypropyl]agmatine <=> N1-(3-Aminopropyl)agmatine + CO2 (R13284, EC 4.1.1.127). Catalysed by carboxyaminopropylagmatine decarboxylase: nspC (QPK24_12440).
- Prephenate <=> 3-(4-Hydroxyphenyl)pyruvate. Prephenate + NAD+ <=> 3-(4-Hydroxyphenyl)pyruvate + CO2 + NADH + H+ (R01728, EC 1.3.1.12). Catalysed by prephenate dehydrogenase: QPK24_16190.
- Isocitrate <=> Oxalosuccinate. Isocitrate + NADP+ <=> Oxalosuccinate + NADPH + H+ (R01899, EC 1.1.1.42). Catalysed by isocitrate dehydrogenase: icd (QPK24_07670).
- Oxalosuccinate <=> 2-Oxoglutarate. Oxalosuccinate <=> 2-Oxoglutarate + CO2 (R00268, EC 1.1.1.42). Catalysed by isocitrate dehydrogenase: icd.
- (S)-Malate <=> Oxaloacetate. (S)-Malate + Quinone <=> Oxaloacetate + Hydroquinone (R00361, EC 1.1.5.4). Catalysed by malate dehydrogenase (quinone): QPK24_23120.
- (S)-Malate <=> Fumarate. (S)-Malate <=> Fumarate + H2O (R01082, EC 4.2.1.2). Catalysed by fumarate hydratase, class II: fumC (QPK24_15090).
- D-Glucose 1-phosphate <=> alpha-D-Glucose 6-phosphate (R00959, EC 5.4.2.2). Catalysed by phosphoglucomutase: QPK24_21795.
- alpha-D-Glucose 6-phosphate <=> beta-D-Glucose 6-phosphate (R02739, EC 5.3.1.9). Catalysed by glucose-6-phosphate isomerase: QPK24_05600.
- beta-D-Glucose 6-phosphate <=> D-Glucono-1,5-lactone 6-phosphate. beta-D-Glucose 6-phosphate + NADP+ <=> D-Glucono-1,5-lactone 6-phosphate + NADPH + H+ (R02736, EC 1.1.1.363, 1.1.1.49). Catalysed by glucose-6-phosphate 1-dehydrogenase: zwf (QPK24_14430), zwf (QPK24_20160), zwf (QPK24_20200).
- D-Glucono-1,5-lactone 6-phosphate <=> 6-Phospho-D-gluconate. D-Glucono-1,5-lactone 6-phosphate + H2O <=> 6-Phospho-D-gluconate (R02035, EC 3.1.1.31). Catalysed by 6-phosphogluconolactonase: QPK24_02220, QPK24_10005.
- 6-Phospho-D-gluconate <=> D-Ribulose 5-phosphate. 6-Phospho-D-gluconate + NADP+ <=> D-Ribulose 5-phosphate + CO2 + NADPH + H+ (R01528, EC 1.1.1.44). Catalysed by 6-phosphogluconate dehydrogenase: gndA (QPK24_17470), gnd (QPK24_20155).
- 6-Phospho-D-gluconate <=> D-Ribulose 5-phosphate. 6-Phospho-D-gluconate + NAD+ <=> D-Ribulose 5-phosphate + CO2 + NADH + H+ (R10221, EC 1.1.1.343). Catalysed by 6-phosphogluconate dehydrogenase: gndA, gnd.
- beta-D-Glucose 6-phosphate <=> D-Glucono-1,5-lactone 6-phosphate. beta-D-Glucose 6-phosphate + NAD+ <=> D-Glucono-1,5-lactone 6-phosphate + NADH + H+ (R10907, EC 1.1.1.363). Catalysed by glucose-6-phosphate 1-dehydrogenase: zwf.
- alpha-D-Glucose 6-phosphate <=> beta-D-Fructose 6-phosphate (R02740, EC 5.3.1.9). Catalysed by glucose-6-phosphate isomerase: QPK24_05600.
- alpha-D-Glucose 6-phosphate <=> D-Fructose 6-phosphate (R13199, EC 5.3.1.9). Catalysed by glucose-6-phosphate isomerase: QPK24_05600.
- D-Glucose 1-phosphate <=> D-Glucose 6-phosphate (R08639, EC 5.4.2.2). Catalysed by phosphoglucomutase: QPK24_21795.
- D-Glucose 6-phosphate <=> D-Glucose. ATP + D-Glucose <=> ADP + D-Glucose 6-phosphate (R00299, EC 2.7.1.2). Catalysed by glucokinase: QPK24_00805, QPK24_06400, QPK24_17025.
- D-Gluconic acid <=> 6-Phospho-D-gluconate. ATP + D-Gluconic acid <=> ADP + 6-Phospho-D-gluconate (R01737, EC 2.7.1.12). Catalysed by gluconokinase: gntK (QPK24_22505), gntK (QPK24_23525).
- D-Glucose 6-phosphate <=> D-Fructose 6-phosphate (R00771, EC 5.3.1.9). Catalysed by glucose-6-phosphate isomerase: QPK24_05600.
- 1D-myo-Inositol 3-phosphate <=> myo-Inositol. 1D-myo-Inositol 3-phosphate + H2O <=> myo-Inositol + Orthophosphate (R01187, EC 3.1.3.25). Catalysed by myo-inositol-1(or 4)-monophosphatase: QPK24_02910, QPK24_11330, QPK24_11430.
- myo-Inositol <=> 2,4,6/3,5-Pentahydroxycyclohexanone. myo-Inositol + NAD+ <=> 2,4,6/3,5-Pentahydroxycyclohexanone + NADH + H+ (R01183, EC 1.1.1.18). Catalysed by myo-inositol 2-dehydrogenase / D-chiro-inositol 1-dehydrogenase: iolG (QPK24_11455), QPK24_22465.
- Starch <=> D-Glucose 1-phosphate. Starch + Orthophosphate <=> Amylose + D-Glucose 1-phosphate (R02111, EC 2.4.1.1). Catalysed by pullulanase: pulA (QPK24_18575).
- Starch <=> Maltose + Dextrin. Starch <=> Dextrin + Maltose (R02112, EC 3.2.1.1, 3.2.1.133). Catalysed by alpha-amylase: QPK24_02015, QPK24_22820; cyclomaltodextrinase / maltogenic alpha-amylase / neopullulanase: QPK24_02150.
- Maltodextrin <=> Maltose. Maltodextrin + H2O <=> Maltose (R11262, EC 3.2.1.1, 3.2.1.133). Catalysed by alpha-amylase: QPK24_02015, QPK24_22820; cyclomaltodextrinase / maltogenic alpha-amylase / neopullulanase: QPK24_02150.
- L-Homoserine <=> O-Succinyl-L-homoserine. Succinyl-CoA + L-Homoserine <=> CoA + O-Succinyl-L-homoserine (R01777, EC 2.3.1.46). Catalysed by homoserine O-succinyltransferase/O-acetyltransferase: metA (QPK24_07255).
- O-Succinyl-L-homoserine <=> Succinate + L-Cystathionine. O-Succinyl-L-homoserine + L-Cysteine <=> L-Cystathionine + Succinate (R03260, EC 2.5.1.48). Catalysed by cystathionine gamma-synthase: QPK24_07260.
- Succinate <=> Succinyl-CoA. ATP + Succinate + CoA <=> ADP + Orthophosphate + Succinyl-CoA (R00405, EC 6.2.1.5). Catalysed by succinyl-CoA synthetase alpha subunit: sucD (QPK24_08870); succinyl-CoA synthetase beta subunit: sucC (QPK24_08865).
- Succinate <=> Fumarate. Quinone + Succinate <=> Hydroquinone + Fumarate (R02164, EC 1.3.5.1). Catalysed by succinate dehydrogenase flavoprotein subunit: sdhA (QPK24_19780); succinate dehydrogenase iron-sulfur subunit: sdhB (QPK24_19775); succinate dehydrogenase cytochrome b subunit: QPK24_19785.
- L-Threonine <=> 2-Oxobutanoate. L-Threonine <=> 2-Oxobutanoate + Ammonia (R00996, EC 4.3.1.19). Catalysed by threonine dehydratase: ilvA.
- Fe-coproporphyrin III <=> Coproporphyrin III. Fe-coproporphyrin III + 2 H+ <=> Coproporphyrin III + Fe2+ (R11329, EC 4.99.1.9). Catalysed by protoporphyrin/coproporphyrin ferrochelatase: hemH.
- Aminofructose 6-phosphate <=> Iminoerythrose 4-phosphate. Aminofructose 6-phosphate + D-Ribose 5-phosphate <=> Iminoerythrose 4-phosphate + Sedoheptulose 7-phosphate (R06590, EC 2.2.1.1). Catalysed by transketolase: tkt, QPK24_22850, QPK24_22855.
- 4,4'-Diaponeurosporene <=> 4,4'-Diaponeurosporenic acid. 4,4'-Diaponeurosporene + 3 Reduced acceptor + 3 Oxygen <=> 4,4'-Diaponeurosporenic acid + 3 Acceptor + 4 H2O (R07654). Catalysed by diapolycopene oxygenase: crtI (QPK24_14585), crtI (QPK24_21975).
- 4,4'-Diapolycopene <=> 4,4'-Diapolycopenedial. 4,4'-Diapolycopene + 4 Reduced acceptor + 4 Oxygen <=> 4,4'-Diapolycopenedial + 4 Acceptor + 6 H2O (R09671, EC 1.14.99.44). Catalysed by diapolycopene oxygenase: crtI.
- AMP <=> ADP. ATP + AMP <=> 2 ADP (R00127, EC 2.7.4.3). Catalysed by adenylate kinase: QPK24_21060.
- IMP <=> 1-(5'-Phosphoribosyl)-5-formamido-4-imidazolecarboxamide. IMP + H2O <=> 1-(5'-Phosphoribosyl)-5-formamido-4-imidazolecarboxamide (R01127, EC 3.5.4.10). Catalysed by phosphoribosylaminoimidazolecarboxamide formyltransferase / IMP cyclohydrolase: purH (QPK24_03165).
- IMP <=> Xanthosine 5'-phosphate. IMP + NAD+ + H2O <=> Xanthosine 5'-phosphate + NADH + H+ (R01130, EC 1.1.1.205). Catalysed by IMP dehydrogenase: guaB (QPK24_00415).
- Xanthosine 5'-phosphate <=> Xanthine. Xanthosine 5'-phosphate + Diphosphate <=> Xanthine + 5-Phospho-alpha-D-ribose 1-diphosphate (R02142, EC 2.4.2.22, 2.4.2.8). Catalysed by hypoxanthine phosphoribosyltransferase: hpt (QPK24_00300); xanthine phosphoribosyltransferase: QPK24_02455, QPK24_08315.
- Xanthosine 5'-phosphate <=> Xanthosine. Xanthosine 5'-phosphate + H2O <=> Xanthosine + Orthophosphate (R02719, EC 3.1.3.5). Catalysed by 5'-nucleotidase / UDP-sugar diphosphatase: QPK24_05015.
- Xanthosine <=> Xanthine. Xanthosine + Orthophosphate <=> Xanthine + alpha-D-Ribose 1-phosphate (R02297, EC 2.4.2.1). Catalysed by purine-nucleoside phosphorylase: QPK24_16565, QPK24_16570; purine-nucleoside phosphorylase: deoD (QPK24_03045).
- Sulfate <=> Adenylyl sulfate. ATP + Sulfate <=> Diphosphate + Adenylyl sulfate (R00529, EC 2.7.7.4). Catalysed by sulfate adenylyltransferase: sat (QPK24_20995).
- L-Asparagine <=> L-Aspartate. ATP + L-Aspartate + L-Glutamine + H2O <=> AMP + Diphosphate + L-Asparagine + L-Glutamate (R00578, EC 6.3.5.4). Catalysed by asparagine synthase (glutamine-hydrolysing): QPK24_01135, asnB (QPK24_19350).
- (S)-Lactate <=> Pyruvate. (S)-Lactate + NAD+ <=> Pyruvate + NADH + H+ (R00703, EC 1.1.1.27). Catalysed by L-lactate dehydrogenase: QPK24_02155, QPK24_19585.
- Ethanol <=> Acetaldehyde. Ethanol + NAD+ <=> Acetaldehyde + NADH + H+ (R00754, EC 1.1.1.1). Catalysed by S-(hydroxymethyl)glutathione dehydrogenase / alcohol dehydrogenase: QPK24_15130; acetaldehyde dehydrogenase / alcohol dehydrogenase: adhE (QPK24_16935).
- 5-Phosphoribosylamine <=> 5-Phospho-alpha-D-ribose 1-diphosphate. 5-Phosphoribosylamine + Diphosphate + L-Glutamate <=> L-Glutamine + 5-Phospho-alpha-D-ribose 1-diphosphate + H2O (R01072, EC 2.4.2.14). Catalysed by amidophosphoribosyltransferase: purF (QPK24_03150).
- L-Leucine <=> 4-Methyl-2-oxopentanoate. L-Leucine + 2-Oxoglutarate <=> 4-Methyl-2-oxopentanoate + L-Glutamate (R01090, EC 2.6.1.42). Catalysed by branched-chain amino acid aminotransferase: QPK24_10655.
- Butanoyl-CoA <=> Crotonoyl-CoA. Butanoyl-CoA + NAD+ <=> Crotonoyl-CoA + NADH + H+ (R01171, EC 1.3.1.44). Catalysed by enoyl-[acyl-carrier protein] reductase / trans-2-enoyl-CoA reductase (NAD+): QPK24_18555.
- alpha-D-Glucose <=> beta-D-Glucose (R01602, EC 5.1.3.3). Catalysed by aldose 1-epimerase: QPK24_15095, QPK24_20085.
- beta-D-Glucose <=> beta-D-Glucose 6-phosphate. ATP + beta-D-Glucose <=> ADP + beta-D-Glucose 6-phosphate (R01600, EC 2.7.1.2). Catalysed by glucokinase: QPK24_00805, QPK24_06400, QPK24_17025.
- Apo-[acyl-carrier protein] <=> Acyl-carrier protein. CoA + Apo-[acyl-carrier protein] <=> Adenosine 3',5'-bisphosphate + Acyl-carrier protein (R01625, EC 2.7.8.7). Catalysed by holo-[acyl-carrier protein] synthase: acpS (QPK24_02805).
- alpha-D-Glucose <=> alpha-D-Glucose 6-phosphate. ATP + alpha-D-Glucose <=> ADP + alpha-D-Glucose 6-phosphate (R01786, EC 2.7.1.2). Catalysed by glucokinase: QPK24_00805, QPK24_06400, QPK24_17025.
- N-Acetylornithine <=> N-Acetyl-L-glutamate 5-semialdehyde. N-Acetylornithine + 2-Oxoglutarate <=> N-Acetyl-L-glutamate 5-semialdehyde + L-Glutamate (R02283, EC 2.6.1.11). Catalysed by acetylornithine/N-succinyldiaminopimelate aminotransferase: QPK24_21555.
- Bilirubin beta-diglucuronide <=> D-Urobilinogen. Bilirubin beta-diglucuronide + 2 H2O + 3 Reduced acceptor <=> D-Urobilinogen + 2 D-Glucuronate + 3 Acceptor (R04979, EC 3.2.1.31). Catalysed by beta-glucuronidase: QPK24_12100.
- Prunasin <=> Mandelonitrile. Prunasin + H2O <=> Mandelonitrile + D-Glucose (R02558, EC 3.2.1.21). Catalysed by beta-glucosidase: QPK24_01210, QPK24_22265; beta-glucosidase: QPK24_20655.
- (R,R)-Butane-2,3-diol <=> (R)-Acetoin. (R,R)-Butane-2,3-diol + NAD+ <=> (R)-Acetoin + NADH + H+ (R02946, EC 1.1.1.4). Catalysed by (R,R)-butanediol dehydrogenase / meso-butanediol dehydrogenase / diacetyl reductase: QPK24_02115.
- Prunasin <=> Amygdalin. Prunasin + D-Glucose <=> Amygdalin + H2O (R02985, EC 3.2.1.21). Catalysed by beta-glucosidase: QPK24_01210, QPK24_22265; beta-glucosidase: QPK24_20655.
- Links (S)-2-Methylbutanoyl-CoA and CoA. (S)-2-Methylbutanoyl-CoA + Enzyme N6-(dihydrolipoyl)lysine <=> CoA + [Dihydrolipoyllysine-residue (2-methylpropanoyl)transferase] S-(2-methylbutanoyl)dihydrolipoyllysine (R03174, EC 2.3.1.168). Catalysed by 2-oxoisovalerate dehydrogenase E2 component (dihydrolipoyl transacylase): QPK24_16630.
- 5-Phosphoribosylamine <=> 5'-Phosphoribosylglycinamide. ATP + 5-Phosphoribosylamine + Glycine <=> ADP + Orthophosphate + 5'-Phosphoribosylglycinamide (R04144, EC 6.3.4.13). Catalysed by phosphoribosylamine---glycine ligase: purD (QPK24_03170).
- 5'-Phosphoribosylglycinamide <=> 5'-Phosphoribosyl-N-formylglycinamide. 10-Formyltetrahydrofolate + 5'-Phosphoribosylglycinamide <=> Tetrahydrofolate + 5'-Phosphoribosyl-N-formylglycinamide (R04325, EC 2.1.2.2). Catalysed by phosphoribosylglycinamide formyltransferase 1: purN (QPK24_03160).
- 5'-Phosphoribosyl-N-formylglycinamide <=> 2-(Formamido)-N1-(5'-phosphoribosyl)acetamidine. ATP + 5'-Phosphoribosyl-N-formylglycinamide + L-Glutamine + H2O <=> ADP + Orthophosphate + 2-(Formamido)-N1-(5'-phosphoribosyl)acetamidine + L-Glutamate (R04463, EC 6.3.5.3). Catalysed by phosphoribosylformylglycinamidine synthase subunit PurS: purS (QPK24_03135); phosphoribosylformylglycinamidine synthase subunit PurQ / glutaminase: purQ; phosphoribosylformylglycinamidine synthase subunit PurL: purL (QPK24_03145).
- 2-(Formamido)-N1-(5'-phosphoribosyl)acetamidine <=> Aminoimidazole ribotide. ATP + 2-(Formamido)-N1-(5'-phosphoribosyl)acetamidine <=> ADP + Orthophosphate + Aminoimidazole ribotide (R04208, EC 6.3.3.1). Catalysed by phosphoribosylformylglycinamidine cyclo-ligase: purM (QPK24_03155).
- Aminoimidazole ribotide <=> 5-Carboxyamino-1-(5-phospho-D-ribosyl)imidazole. ATP + Aminoimidazole ribotide + HCO3- <=> ADP + Orthophosphate + 5-Carboxyamino-1-(5-phospho-D-ribosyl)imidazole (R07404, EC 6.3.4.18). Catalysed by 5-(carboxyamino)imidazole ribonucleotide synthase: purK (QPK24_03120).
- 5-Carboxyamino-1-(5-phospho-D-ribosyl)imidazole <=> 1-(5-Phospho-D-ribosyl)-5-amino-4-imidazolecarboxylate (R07405, EC 5.4.99.18). Catalysed by 5-(carboxyamino)imidazole ribonucleotide mutase: purE (QPK24_03115).
- 1-(5-Phospho-D-ribosyl)-5-amino-4-imidazolecarboxylate <=> 1-(5'-Phosphoribosyl)-5-amino-4-(N-succinocarboxamide)-imidazole. ATP + 1-(5-Phospho-D-ribosyl)-5-amino-4-imidazolecarboxylate + L-Aspartate <=> ADP + Orthophosphate + 1-(5'-Phosphoribosyl)-5-amino-4-(N-succinocarboxamide)-imidazole (R04591, EC 6.3.2.6). Catalysed by phosphoribosylaminoimidazole-succinocarboxamide synthase: QPK24_03130.
- 1-(5'-Phosphoribosyl)-5-amino-4-(N-succinocarboxamide)-imidazole <=> 1-(5'-Phosphoribosyl)-5-amino-4-imidazolecarboxamide. 1-(5'-Phosphoribosyl)-5-amino-4-(N-succinocarboxamide)-imidazole <=> Fumarate + 1-(5'-Phosphoribosyl)-5-amino-4-imidazolecarboxamide (R04559, EC 4.3.2.2). Catalysed by adenylosuccinate lyase: purB (QPK24_03125).
- 1-(5'-Phosphoribosyl)-5-amino-4-imidazolecarboxamide <=> 1-(5'-Phosphoribosyl)-5-formamido-4-imidazolecarboxamide. 10-Formyltetrahydrofolate + 1-(5'-Phosphoribosyl)-5-amino-4-imidazolecarboxamide <=> Tetrahydrofolate + 1-(5'-Phosphoribosyl)-5-formamido-4-imidazolecarboxamide (R04560, EC 2.1.2.3). Catalysed by phosphoribosylaminoimidazolecarboxamide formyltransferase / IMP cyclohydrolase: purH.
- 5'-Phosphoribosylglycinamide <=> 5'-Phosphoribosyl-N-formylglycinamide. Formate + ATP + 5'-Phosphoribosylglycinamide <=> ADP + Orthophosphate + 5'-Phosphoribosyl-N-formylglycinamide (R06974, EC 6.3.1.21). Catalysed by phosphoribosylglycinamide formyltransferase 2: purT (QPK24_15905).
- 2-Octaprenyl-6-methoxy-1,4-benzoquinone <=> 2-Octaprenyl-3-methyl-6-methoxy-1,4-benzoquinone. 2-Octaprenyl-6-methoxy-1,4-benzoquinone + S-Adenosyl-L-methionine <=> 2-Octaprenyl-3-methyl-6-methoxy-1,4-benzoquinone + S-Adenosyl-L-homocysteine (R04990). Catalysed by demethylmenaquinone methyltransferase / 2-methoxy-6-polyprenyl-1,4-benzoquinol methylase: QPK24_16280.
- meso-2,3-Butanediol <=> (S)-Acetoin. meso-2,3-Butanediol + NAD+ <=> (S)-Acetoin + NADH + H+ (R10504, EC 1.1.1.-). Catalysed by (R,R)-butanediol dehydrogenase / meso-butanediol dehydrogenase / diacetyl reductase: QPK24_02115.
- UDP-glucose <=> D-Glucose 1-phosphate. UTP + D-Glucose 1-phosphate <=> Diphosphate + UDP-glucose (R00289, EC 2.7.7.9). Catalysed by UTP--glucose-1-phosphate uridylyltransferase: galU (QPK24_19595).
- D-Fructose <=> D-Fructose 6-phosphate. ATP + D-Fructose <=> ADP + D-Fructose 6-phosphate (R00760, EC 2.7.1.4). Catalysed by fructokinase: QPK24_07240.
- Sucrose <=> D-Fructose. Sucrose + H2O <=> D-Fructose + D-Glucose (R00801, EC 3.2.1.26). Catalysed by beta-fructofuranosidase: QPK24_11475, QPK24_12040, QPK24_20815.
- (S)-3-Methyl-2-oxopentanoic acid + Enzyme N6-(lipoyl)lysine <=> [Dihydrolipoyllysine-residue (2-methylpropanoyl)transferase] S-(2-methylbutanoyl)dihydrolipoyllysine + CO2 (R04225, EC 1.2.4.4). Catalysed by 2-oxoisovalerate dehydrogenase E1 component subunit alpha: QPK24_16640; 2-oxoisovalerate dehydrogenase E1 component subunit beta: QPK24_16635.
- Prephytoene diphosphate <=> all-trans-Phytoene + Diphosphate (R07270, EC 2.5.1.32). Catalysed by 15-cis-phytoene synthase: QPK24_21995.
- Enzyme N6-(dihydrolipoyl)lysine + NAD+ <=> Enzyme N6-(lipoyl)lysine + NADH + H+ (R07618, EC 1.8.1.4). Catalysed by dihydrolipoyl dehydrogenase: lpdA.

Other genes on the map:
- QPK24_22335: nitric oxide synthase oxygenase [K00491; EC 1.14.14.47]
- ppdK (QPK24_10095): pyruvate, phosphate dikinase [K01006; EC 2.7.9.1]
- plsX (QPK24_08690): phosphate acyltransferase PlsX [K03621; EC 2.3.1.274]

Name of this pathway: Biosynthesis of secondary metabolites - Paenibacillus polygoni
KEGG pathway ppog01110

Modules complete in this genome:
- Lysine biosynthesis, DAP aminotransferase pathway, aspartate => lysine (M00527)
- Valine/isoleucine biosynthesis, pyruvate => valine / 2-oxobutanoate => isoleucine (M00019)
- Cysteine biosynthesis, serine => cysteine (M00021)
- Shikimate pathway, phosphoenolpyruvate + erythrose-4P => chorismate (M00022)
- Riboflavin biosynthesis, plants and bacteria, GTP => riboflavin/FMN/FAD (M00125)
- C10-C20 isoprenoid biosynthesis, bacteria (M00364)
- Histidine biosynthesis, PRPP => histidine (M00026)
- Pantothenate biosynthesis, valine/L-aspartate => pantothenate (M00119)
- Threonine biosynthesis, aspartate => homoserine => threonine (M00018)
- C5 isoprenoid biosynthesis, non-mevalonate pathway (M00096)
- Lycopene biosynthesis, geranylgeranyl-PP => lycopene (M00097)
- Leucine biosynthesis, 2-oxoisovalerate => 2-oxoisocaproate (M00432)
- dTDP-L-Rha biosynthesis, Glc-1P => dTDP-L-Rha (M00793)

Related pathways:
- Glycolysis / Gluconeogenesis; Citrate cycle (TCA cycle); Pentose phosphate pathway; Ascorbate and aldarate metabolism; Ubiquinone and other terpenoid-quinone biosynthesis; Arginine biosynthesis; Purine metabolism; Alanine, aspartate and glutamate metabolism; Glycine, serine and threonine metabolism; Monobactam biosynthesis; Cysteine and methionine metabolism; Valine, leucine and isoleucine degradation; Valine, leucine and isoleucine biosynthesis; Lysine biosynthesis; Carbapenem biosynthesis; Histidine metabolism; Tryptophan metabolism; Phenylalanine, tyrosine and tryptophan biosynthesis; Novobiocin biosynthesis; Cyanoamino acid metabolism; Starch and sucrose metabolism; Streptomycin biosynthesis; Polyketide sugar unit biosynthesis; Acarbose and validamycin biosynthesis; Glycerophospholipid metabolism; alpha-Linolenic acid metabolism; Glyoxylate and dicarboxylate metabolism; Butanoate metabolism; Riboflavin metabolism; Pantothenate and CoA biosynthesis; Porphyrin metabolism; Terpenoid backbone biosynthesis; Carotenoid biosynthesis; Biosynthesis of various plant secondary metabolites
